Path2Models BMID000000140599: Retinol metabolism
Organism: Deinococcus geothermalis (strain DSM 11300)
2 reactions and 2 genes.
The model assigns no subsystems; reactions are grouped by the KEGG pathway of their KEGG reaction, so a group may be only a fragment of its pathway. Arrows are two-way because the pipeline did not curate directions.

- H2O + dioxygen + retinal <-> H(+) + hydrogen peroxide + retinoate in the intracellular. Retinal:oxygen oxidoreductase (EC 1.2.3.1, 1.2.3.11), encoded by MetaCyc_GHMU_1987_MONOMER. KEGG R02125.
- H2O + all-trans-retinyl palmitate <-> H(+) + palmitate + all-trans-retinol in the intracellular. retinyl-palmitate palmitohydrolase (EC 3.1.1.-, 3.1.1.1, 3.1.1.13, 3.1.1.21, 3.1.1.3, 3.1.1.64), encoded by MetaCyc_GHMU_963_MONOMER. KEGG R02368.

Genes: MetaCyc_GHMU_1987_MONOMER, MetaCyc_GHMU_963_MONOMER